One subsystem of AGORA2 Enterococcus faecium LCT EF128, a genome-scale metabolic model of Enterococcus faecium LCT EF128, version 2.01: 20 reactions and 24 genes.

reaction | equation | compartment | EC | gene rule | PMID
1,4-beta-D-Glucan glucohydrolase | cellobiose + Water => 2 D-glucose | cytosol | 3.2.1.21 | WP_002296776.1 or WP_002333210.1 or Y7G_RS0102970 or Y7G_RS0108275 or Y7G_RS0101570 or Y7G_RS0110210 | -
Dextrin 6-alpha-D-glucanohydrolase | 5 Water + starch, structure 1 (1,6-{7[1,4-Glc], 4[1,4-Glc]}) <=> 1,4-alpha-D-glucan + 5 D-glucose | cytosol | - | E6A31_RS11965 | -
D Glucose 1 phosphate D glucose 1 phosphate 6 phosphotransferase | 2 D-Glucose 1-phosphate + proton <=> Alpha-D-Glucose 1,6-bisphosphate + D-glucose | cytosol | - | WP_002288240.1 | -
beta-glucosidase (methyl-alpha-D-glucoside) | Water + alpha-Methyl-D-glucoside <=> D-glucose + methanol | cytosol | 3.2.1.21 | Y7G_RS0101570 or Y7G_RS0110210 or Y7G_RS0108275 or Y7G_RS0102970 or WP_002296776.1 or WP_002333210.1 | -
beta-glucosidase | Water + beta-Methylglucoside <=> D-glucose + methanol | cytosol | 3.2.1.21 | Y7G_RS0102970 or WP_002333210.1 or WP_002296776.1 or Y7G_RS0110210 or Y7G_RS0101570 or Y7G_RS0108275 | -
Maltose phosphorylase | Maltose + hydrogenphosphate <=> beta D-Glucose 1-phosphate + D-glucose | cytosol | 2.4.1.8 | (Y7G_RS0112050 or Y7G_RS0101990 or WP_002333219.1) and (Y7G_RS0112050 or Y7G_RS0101990) | -
alpha,alpha-Trehalose:orthophosphate beta-D-glucosyltransferase | hydrogenphosphate + Trehalose <=> beta D-Glucose 1-phosphate + D-glucose | cytosol | 2.4.1.64 | (Y7G_RS0101990 or Y7G_RS0112050 or WP_002333219.1) and (Y7G_RS0101990 or Y7G_RS0112050) | -
Sucrose:sucrose 1F-beta-D-fructosyltransferase | 2 Sucrose <=> 1F-beta-D-Fructosylsucrose + D-glucose | cytosol | - | Y7G_RS0110550 or E6A31_RS10735 | -
Maltodextrin glucosidase (dextrin) | Dextrin + 5 Water => 6 D-glucose | cytosol | 3.2.1.20 | E6A31_RS06595 | -
3 phospho D glyceroyl phosphate alpha D glucose 1 phosphate 6 phosphotransferase | 3-Phospho-D-glyceroyl phosphate + D-Glucose 1-phosphate => 3-Phospho-D-glycerate + Alpha-D-Glucose 1,6-bisphosphate | cytosol | - | Y7G_RS0108585 or pfkA | -
Isomaltose 6-alpha-D-glucanohydrolase | Water + Isomaltose, Brachiose => 2 D-glucose | cytosol | 3.2.1.10 | E6A31_RS06595 | -
maltose-6-phosphate hydrolase | Water + Maltose 6-phosphate => D-Glucose 6-phosphate + D-glucose | cytosol | 3.2.1.122 | Y7G_RS0108510 or WP_002307044.1 | -
Maltodextrin glucosidase (maltoheptaose) | Water + maltoheptaose => D-glucose + Maltohexaose | cytosol | 3.2.1.1 | E6A31_RS06595 | -
Maltodextrin glucosidase (maltohexaose) | Water + Maltohexaose => D-glucose + maltopentaose | cytosol | 3.2.1.1 | E6A31_RS06595 | -
Maltodextrin glucosidase (maltopentaose) | Water + maltopentaose => D-glucose + Maltotetraose | cytosol | 3.2.1.1 | E6A31_RS06595 | -
Maltodextrin glucosidase (maltotetraose) | Water + Maltotetraose => D-glucose + maltotriose | cytosol | 3.2.1.1 | E6A31_RS06595 | -
Maltodextrin Glucosidase (Maltotriose) | Water + maltotriose => D-glucose + Maltose | cytosol | 3.2.1.20 | E6A31_RS06595 | -
Alpha-Glucosidase | Water + Maltose => 2 D-glucose | cytosol | 3.2.1.20 | E6A31_RS06595 or Y7G_RS0106555 or (E6A31_RS12080 or Y7G_RS0111300) | -
maltose O-acetyltransferase | Acetyl-CoA + Maltose <=> Acetyl-maltose + Coenzyme A | cytosol | 2.3.1.79 | E6A31_RS00820 or Y7G_RS0100995 | -
trehalose-6-phosphate hydrolase | Water + alpha,alpha-Trehalose 6-phosphate => D-Glucose 6-phosphate + D-glucose | cytosol | 3.2.1.93 | Y7G_RS0102180 | -

Genes: WP_002296776.1, WP_002333210.1, Y7G_RS0102970, Y7G_RS0108275, Y7G_RS0101570, Y7G_RS0110210, E6A31_RS06595, E6A31_RS11965, Y7G_RS0108585, pfkA, WP_002288240.1, Y7G_RS0106555, E6A31_RS12080, Y7G_RS0111300, Y7G_RS0108510, WP_002307044.1, E6A31_RS00820, Y7G_RS0100995, Y7G_RS0112050, Y7G_RS0101990, WP_002333219.1, Y7G_RS0110550, E6A31_RS10735, Y7G_RS0102180

Subsystem: Starch and sucrose metabolism